Lysine biosynthesis in Bacillus anthracis str. Sterne
Subsystem of KBase model GCF_000008165.1, a genome-scale metabolic model of Bacillus anthracis str. Sterne. It holds 9 reactions and 6 genes.
The model file names no subsystems; reactions are grouped by the subsystem or pathway that their identifiers have in BiGG, VMH, KEGG or MetaCyc, so a group may be only a fragment of its pathway.

1. Acetyl-L,L-diaminopimelate aminotransferase, EC 2.6.1.-
   2-Oxoglutarate + N-acetyl-LL-2,6-diaminopimelate <-> L-Glutamate + L-2-Acetamido-6-oxopimelate  (cytosol)
   Genes: BAS3918
   KEGG R04467

2. Acetyl-CoA:L-2,3,4,5-tetrahydrodipicolinate N2-acetyltransferase, EC 2.3.1.89
   H2O + Acetyl-CoA + tetrahydrodipicolinate <-> CoA + L-2-Acetamido-6-oxopimelate  (cytosol)
   Genes: BAS3891
   KEGG R04364

3. N6-Acetyl-LL-2,6-diaminoheptanedioate amidohydrolase, EC 3.5.1.47
   H2O + N-acetyl-LL-2,6-diaminopimelate <-> Acetate + LL-2,6-Diaminopimelate  (cytosol)
   Genes: BAS3890
   KEGG R02733

4. LL-2,6-Diaminoheptanedioate 2-epimerase, EC 5.1.1.7
   LL-2,6-Diaminopimelate <-> meso-2,6-Diaminopimelate  (cytosol)
   Genes: BAS4806
   KEGG R02735

5. UDP-N-acetylmuramoyl-L-alanyl-D-glutamate:(L)-meso-2,6-diaminoheptanedioate gamma-ligase (ADP-forming), EC 6.3.2.13
   ATP + meso-2,6-Diaminopimelate + UDP-N-acetylmuramoyl-L-alanyl-D-glutamate -> ADP + Phosphate + H+ + UDP-N-acetylmuramoyl-L-alanyl-D-gamma-glutamyl-meso-2-6-diaminopimelate  (cytosol)
   Genes: BAS3765
   KEGG R02788

6. UDP-N-acetylmuramoyl-L-alanyl-D-glutamyl-meso-2,6-diaminoheptanedioate:D-alanyl-D-alanine ligase(ADP-forming), EC 6.3.2.10, 6.3.2.15
   ATP + Ala-Ala + UDP-N-acetylmuramoyl-L-alanyl-D-gamma-glutamyl-meso-2-6-diaminopimelate -> ADP + Phosphate + H+ + UDP-N-acetylmuramoyl-L-alanyl-D-glutamyl-6-carboxy-L-lysyl-D-alanyl- D-alanine  (cytosol)
   KEGG R04617

7. meso-2,6-diaminoheptanedioate carboxy-lyase (L-lysine-forming), EC 4.1.1.20
   H+ + meso-2,6-Diaminopimelate -> CO2 + L-Lysine  (cytosol)
   Genes: BAS1329
   KEGG R00451

8. rxn03012, EC 3.5.99.-
   L-2-Amino-6-oxopimelate -> H2O + H+ + tetrahydrodipicolinate  (cytosol)
   KEGG R04336

9. 2,3,4,5-Tetrahydrodipicolinate:NADP+ oxidoreductase, EC 1.3.1.26
   NADPH + H+ + Dihydrodipicolinate -> NADP + tetrahydrodipicolinate  (cytosol)
   KEGG R04199